Generated by homology with MetaCyc database (JunGeng/Microbiota-D3): Entner-Doudoroff pathway II (non-phosphorylative)
Organism: Parabacteroides distasonis ATCC 8503
3 reactions and 4 genes.

reaction | equation | compartment | EC | gene rule | PMID
glycerate 2-kinase | ATP + (R)-glycerate -> 2-phospho-D-glycerate + ADP + H+ | system | 2.7.1.165 | WP_011967156.1 | -
enolase;phosphoglycerate enolase;phosphopyruvate hydratase | 2-phospho-D-glycerate <-> phosphoenolpyruvate + H2O | system | 4.2.1.11 | WP_005854019.1 or eno [WP_005867398.1] | -
pyruvate kinase | ADP + phosphoenolpyruvate + H+ -> ATP + pyruvate | system | 2.7.1.40 | pyk [WP_005859887.1] | -

Genes: WP_011967156.1, WP_005854019.1, eno, pyk